Puniya2021 - Naive CD4+ T cell metabolic model (tkn-tub/bioelectrodynamics): Glutamate metabolism
Organism: Homo sapiens
11 reactions and 10 genes.

reaction | equation | compartment | EC | gene rule | PMID
GLNS: Glutamine Synthetase | Adenosine Triphosphate + L-Glutamate + Ammonium -> Adenosine Diphosphate + L-Glutamine + Proton + Orthophosphate | cytoplasm | 6.3.1.2 | GLUL or LGSN | -
GLUNm: Glutaminase, Mitochondrial | L-Glutamine + Water -> L-Glutamate + Ammonium | mitochondrion | 3.5.1.2 | GLS or GLS2 | -
ABTArm: 4-Aminobutyrate Transaminase, Reversible, Mitochondrial | 4-Aminobutanoate + 2-Oxoglutarate <-> L-Glutamate + Succinic Semialdehyde | mitochondrion | 2.6.19.4 | ABAT | -
GLUDxm: Glutamate Dehydrogenase (NAD), Mitochondrial | L-Glutamate + Water + Nicotinamide Adenine Dinucleotide <-> 2-Oxoglutarate + Proton + Nicotinamide Adenine Dinucleotide - Reduced + Ammonium | mitochondrion | 1.4.1.3 | GLUD2 or GLUD1 | -
GLUDym: Glutamate Dehydrogenase (NADP), Mitochondrial | L-Glutamate + Water + Nicotinamide Adenine Dinucleotide Phosphate <-> 2-Oxoglutarate + Proton + Nicotinamide Adenine Dinucleotide Phosphate - Reduced + Ammonium | mitochondrion | 1.4.1.4 | GLUD2 or GLUD1 | -
4OHBUTm: Formation of 4-Hydroxy-Butyrate | Proton + Nicotinamide Adenine Dinucleotide - Reduced + Succinic Semialdehyde -> 4-Hydroxy-Butyrate + Nicotinamide Adenine Dinucleotide | mitochondrion | 2.3.1.9 | - | -
r0178: Succinate-Semialdehyde:NAD+ Oxidoreductase | Water + Nicotinamide Adenine Dinucleotide + Succinic Semialdehyde <-> 2 Proton + Nicotinamide Adenine Dinucleotide - Reduced + Succinate | mitochondrion | 1.2.1.24 | ALDH5A1 | -
r0179: Succinate-Semialdehyde:NADP+ Oxidoreductase | Water + Nicotinamide Adenine Dinucleotide Phosphate + Succinic Semialdehyde -> 2 Proton + Nicotinamide Adenine Dinucleotide Phosphate - Reduced + Succinate | mitochondrion | 1.2.1.16 | - | -
GTHO: Glutathione Oxidoreductase | Glutathione Disulfide (Oxidized Glutathione) + Proton + Nicotinamide Adenine Dinucleotide Phosphate - Reduced -> 2 Reduced Glutathione + Nicotinamide Adenine Dinucleotide Phosphate | cytoplasm | 1.8.1.7 | GSR | 10708558
GTHOm: Glutathione Oxidoreductase | Glutathione Disulfide (Oxidized Glutathione) + Proton + Nicotinamide Adenine Dinucleotide Phosphate - Reduced -> 2 Reduced Glutathione + Nicotinamide Adenine Dinucleotide Phosphate | mitochondrion | 1.8.1.7 | GSR | -
HMR_3831: Aspartate Ammonia-Lyase | L-Aspartate -> Fumarate + Ammonium | cytoplasm | 4.3.1.1 | FH | -

Genes: ABAT, GLUL, LGSN, GLUD2, GLUD1, GLS, GLS2, GSR, FH, ALDH5A1